blankName (saracardoso/Metabolic_Models): Isolated
Organism: Homo sapiens
21 reactions and 474 genes.

1. MAR08643, EC 3.1.1.1, 3.1.1.84, 3.1.1.56
   cocaine + H2O -> benzoate + ecgonine-methyl ester + H+  (cytosol)
   Genes: CES5A or CES3 or CES2 or CES1 Closed in the default model.

2. MAR08645, EC 3.1.1.84
   cocaine + H2O -> benzoate + ecgonine-methyl ester + H+  (endoplasmic reticulum)
   Genes: CES2

3. MAR09465, EC 3.2.1.10
   H2O + isomaltose -> 2 glucose  (extracellular)
   Genes: SI
   Evidence: PMID 17194452 Closed in the default model.

4. MAR09474, EC 2.1.1.6
   hippurate + SAM -> H+ + O-methylhippurate + SAH  (cytosol)
   Genes: COMT or LRRC51 or TOMT
   Evidence: PMID 4436409 Closed in the default model.

5. MAR09483, EC 3.4.21.59
   2 H2O + kinetensin -> kinetensin 1-3 + kinetensin 4-8 + leucine  (extracellular)
   Genes: TPSD1 or TPSAB1 or TPSB2
   Evidence: PMID 1800960 Closed in the default model.

6. MAR09801, EC 2.7.1.81
   GTP + L-hydroxylysine <-> GDP + 5-Phosphonooxy-L-lysine  (cytosol)
   Genes: HYKK

7. MAR09807, EC 4.2.3.134
   H2O + 5-Phosphonooxy-L-lysine -> 2-aminoadipate 6-semialdehyde + H+ + NH3 + Pi  (cytosol)
   Genes: PHYKPL

8. MAR09556, EC 3.2.1.23
   H2O + lactose-6-phosphate -> lactose + Pi  (extracellular)
   Genes: LCT and GLB1L and GLB1 and TMPPE
   Evidence: PMID 3109378 Closed in the default model.

9. MAR09561
   H2O + retinyl palmitate -> H+ + palmitate + retinol  (extracellular)
   Genes: CLPS
   Evidence: PMID 10769148, 8017323

10. MAR09571, EC 2.3.2.2
   gamma-glutamyl-beta-cyanoalanine + H2O -> glutamate + H+ + L-3-cyanoalanine  (extracellular)
   Genes: GGT5 or GGT1 or GGTLC2 or GGT7 or GGT2P or GGT6 or GGTLC3
   Evidence: PMID 1968061 Closed in the default model.

11. MAR09572, EC 2.3.2.2
   glutamate + 2 H+ + L-3-cyanoalanine -> CO2 + gamma-glutamyl-3-aminopropiononitrile + H2O  (extracellular)
   Genes: GGT5 or GGT1 or GGTLC2 or GGT7 or GGT2P or GGT6 or GGTLC3
   Evidence: PMID 1968061 Closed in the default model.

12. Formation of Alanylalanine (MAR09798), EC 6.3.2.4
   ATP + 2 D-alanine -> ADP + H+ + Pi + D-alanyl-D-alanine  (cytosol) Closed in the default model.

13. Hydrolysis of Alanylalanine (MAR06861)
   H2O + D-alanyl-D-alanine -> 2 alanine  (cytosol)
   Genes: CNDP2 or CNDP1
   Evidence: PMID 6993048, 4652039, 4919261, 20178671, 12473676 Closed in the default model.

14. MAR09488, EC 2.7.11.19
   2 [phosphorylase B] + 4 ATP -> [phosphorylase A] + 4 ADP  (cytosol)
   Genes: (PHKA1 and PHKB and PHKG1) or PHKA2 or CALM2 or PHKG2 or CALM3 or CALM1

15. MAR09489, EC 3.1.3.17
   [phosphorylase A] + 4 H2O -> 2 [phosphorylase B] + 4 H+ + 4 Pi  (cytosol)

16. MAR09493, EC 2.7.11.18
   MAM00190c + ATP -> [myosin light chain]-phosphate + ADP  (cytosol)
   Genes: MYLK or MYLK2 or OBSL1 or MYLK3 or MYLK4 Closed in the default model.

17. MAR09494, EC 3.1.3.53
   [myosin light chain]-phosphate + H2O -> MAM00190c + H+ + Pi  (cytosol) Closed in the default model.

18. MAR09516, EC 3.1.3.43
   [pyruvate dehydrogenase (acetyl transferring)]-phosphate + H2O -> [pyruvate dehydrogenase (acetyl transferring)] + Pi  (cytosol)
   Genes: PDP1 or PDP2

19. MAR09517, EC 2.7.11.2
   [pyruvate dehydrogenase (acetyl transferring)] + ATP -> [pyruvate dehydrogenase (acetyl transferring)]-phosphate + ADP + H+  (cytosol)
   Genes: PDK4 or PDK2 or PDK3 or PDK1

20. MAR09577, EC 2.7.11.1, 2.7.11.8, 2.7.11.9, 2.7.11.10, 2.7.11.11, 2.7.11.12, 2.7.11.13, 2.7.11.17, 2.7.11.21, 2.7.11.22, 2.7.11.24, 2.7.11.25, 2.7.11.30, 2.7.12.1, 2.7.12.2
   [protein] + ATP -> ADP + phosphoprotein  (cytosol)
   Genes: (TGFBR1 and TGFBR2) or (IKBKB and CHUK) or (TRPM7 and TRPM6) or (CSNK2A2 and CSNK2A1) or (CDK8 and CDK19) or (RAF1 and BRAF) or CAMKK1 or PRKAR2B or MAP3K14 or MAP3K9 or CDKL3 or MARK4 or CDKL5 or CAMK1G or CDK11A or DYRK4 or MAP4K3 or MAP4K5 or CLK1 or PRKCH or VRK2 or MAP2K3 or DAPK2 or TRIO or MAPK9 or EIF2AK2 or CDK14 or CAMK2B or RIOK2 or CDK17 or WNK1 or HIPK2 or PKN2 or MAP2K4 or SLK or PRKCQ or CDK13 or PRKCZ or ROCK1 or MAST4 or MAPK6 or TESK2 or CSNK2A2 or CAMK2A or MAP4K4 or RPS6KA2 or MYO3B or PRKACA or RPS6KA6 or SPEG or MARK2 or STK10 or MAP3K13 or NUAK1 or MARK3 or MAP2K7 or PAK3 or ARAF or MKNK1 or MOK or STK17B or ULK2 or MAP3K4 or MAST2 or EIF2AK1 or NLK or AURKA or MAPKAPK5 or IRAK3 or MAP3K20 or MAP3K1 or MYO3A or SRPK1 or CDC7 or MAST3 or MKNK2 or MAPK1 or CDKL1 or VRK1 or RPS6KA5 or SGK2 or STK4 or CSNK2A1 or PAK5 or RIOK3 or PIM2 or CDK16 or STK24 or MAPK3 or SGK3 or RIPK2 or STK3 or MAP4K1 or DMPK or VRK3 or AURKC or DYRK1B or AKT2 or PRKD2 or MAST1 or CDK6 or PRKAG2 or LIMK1 or TESK1 or MAPK8 or BMPR1A or MAP3K8 or RPS6KB1 or PRKAR1A or MAP2K6 or MAPK10 or HIPK3 or CAMKK2 or MAK or MAPK14 or STK38 or CILK1 or PRP4K or TTK or CERT1 or CLK4 or CSNK1A1 or PRKAR2A or NEK11 or MAPKAPK3 or ACVR2B or NEK4 or ACVR1 or STK16 or PASK or STK25 or PRKD3 or AAK1 or MARK1 or AKT3 or CDK18 or NEK2 or RPS6KA1 or STK11 or SGK1 or NEK6 or NEK9 or MASTL or ACVR2A or CIT or PKN1 or CDK2 or ACVR1C or RIOK1 or GTF2F1 or STK35 or WNK4 or PRKCG or MAP2K2 or DYRK2 or PKMYT1 or EIF2AK4 or RIPK3 or PRKCSH or STK33 or PAK4 or MAP3K10 or PNCK or LATS1 or PRKAB2 or PRKAA1 or DSTYK or DCLK1 or CSNK1G2 or CDK7 or IRAK2 or CAMK1 or ROCK2 or ERN2 or STK26 or TAOK3 or SRPK2 or MAP3K7 or AMHR2 or CDK4 or ACVR1B or NEK3 or RPS6KC1 or CDK9 or PIM1 or RIPK1 or NEK1 or MAP2K5 or PAK6 or CDK15 or PRKG2 or BMPR1B or BMP2K or CDKL2 or ACVRL1 or MAP3K12 or TSSK4 or ULK3 or PDPK1 or MINK1 or CSNK1D or MAPK4 or HUNK or AKT1 or PLK4 or MAP3K6 or PRKACB or DYRK3 or MAP3K21 or CDC42BPA or CAMK2D or PLK2 or MYLK4 or TLK2 or CASK or TAF1 or PSKH2 or CAMK2G or PAK1 or ATM or CHEK1 or TAOK2 or LATS2 or CSNK1G3 or NEK7 or UHMK1 or CAMK4 or STK32B or PRKCA or LRRK1 or TNIK or TTN or CDK20 or MAPK13 or BUB1B or SMG1 or DYRK1A or PINK1 or PSKH1 or KALRN or PKN3 or BRSK1 or TAOK1 or SIK3 or NEK8 or RPS6KA4 or PRKAA2 or TSSK3 or MAPKAPK2 or HIPK1 or STK36 or NUAK2 or PRKCI or SNRK or PRKCD or STK17A or CDK5 or FASTK or PRKACG or WNK2 or MELK or STK32C or ILK or WEE1 or MAPK7 or PRKCB or PLK1 or CDK12 or DAPK3 or ULK4 or MAP4K2 or PBK or MLKL or MAP2K1 or CSNK1G1 or STK32A or BUB1 or MAP3K2 or SIK2 or CDK1 or DCLK2 or PRKCE or CDC42BPG or EIF2AK3 or TP53RK or MOS or OXSR1 or MAP3K11 or PLK3 or BRSK2 or ATR or RPS6KB2 or CLK2 or ULK1 or RPS6KA3 or TSSK6 or ERN1 or GAK or AURKB or CLK3 or CSNK1A1L or PAK2 or MAP3K15 or MAPK15 or LMTK1 or LIMK2 or CAMK1D or RIPK4 or TBK1 or CHEK2 or PRKX or IRAK1 or PRKD1 or SRPK3 or CDK10 or MAPK11 or PRKG1 or BCR or MAPK12 or PRKAR1B or SBK1 or LRRK2 or STK31 or PIK3R4 or WNK3 or DAPK1 or NEK5 or MAP3K5 or IRAK4 or PIM3 or TLK1 or STK39 or CDC42BPB or MAP3K3 or BMPR2 or WHR1 or CSNK2B or CDKL4 or TSSK2 or STK38L or TSSK1B or CSNK1E or WEE2 or CDK11B or CDK3 or PRKDC or IKBKE Closed in the default model.

21. MAR09578, EC 3.1.3.16
   H2O + phosphoprotein -> [protein] + H+ + Pi  (cytosol)
   Genes: (PPP3CA and PPP3R1) or (PPP2R1A and PPP2CA) or (PPP2CB and PPP2R1A and PPP2R2A) or PPP5C or PHLPP2 or CTDP1 or PPP2R3A or PPP2R2C or DUSP13B or DUSP12 or PHLPP1 or SSH1 or PPEF1 or PPM1F or CDKN3 or PPM1A or PPP3CB or DUSP3 or PTPMT1 or DUSP16 or EPM2A or DUSP22 or PPM1G or PPP6C or PPP1R3C or DUSP1 or DUSP4 or PPP3CC or RPAP2 or STYXL1 or DUSP9 or PPP1R1B or ILKAP or DUSP26 or PPP1R1A or PPP2R1B or PPM1B or DUSP5 or DUSP6 or SSH2 or DUSP10 or DUSP11 or CTDSP1 or CTDSPL or DUSP15 or PPP4C or PPP1R3A or PPEF2 or PPP2R2B or DUSP2 or DUSP23 or SSU72 or DUSP19 or PPM1K or DUSP7 or PPM1M or UBLCP1 or DUSP18 or PPP2R3B or PPM1D or PPP1CA or SSH3 or PPM1E or CTDSP2 or PPP1R2 or DUSP8 or PPP1CC or PPP3R2 or DUSP28 or DUSP29 or DUSP21 or STYXL2 or PPP1CB or PGAM5 or DUSP14 Closed in the default model.